Polyketide sugar unit biosynthesis - Limosilactobacillus reuteri TD1
KEGG pathway lrr00523
Organism: Limosilactobacillus reuteri TD1 (Prokaryotes > Bacteria > Bacilli > Limosilactobacillus)
Genes are placed on KEGG's reference pathway by orthology. The organism may not use every step.
Class: Metabolism > Metabolism of terpenoids and polyketides

dTDP-L-Rha biosynthesis, Glc-1P => dTDP-L-Rha (module M00793, complete in this genome):
(1) D-Glucose 1-phosphate => dTDP-glucose. dTTP + D-Glucose 1-phosphate <=> Diphosphate + dTDP-glucose (R02328, EC 2.7.7.24). Catalysed by glucose-1-phosphate thymidylyltransferase: N134_07555.
(2) dTDP-glucose => dTDP-4-oxo-6-deoxy-D-glucose. dTDP-glucose <=> dTDP-4-oxo-6-deoxy-D-glucose + H2O (R06513, EC 4.2.1.46). Catalysed by dTDP-glucose 4,6-dehydratase: N134_05795, N134_07545.
(3) dTDP-4-oxo-6-deoxy-D-glucose <=> dTDP-4-dehydro-beta-L-rhamnose (R06514, EC 5.1.3.13). Catalysed by dTDP-4-dehydrorhamnose 3,5-epimerase: N134_07550.
(4) dTDP-4-dehydro-beta-L-rhamnose => dTDP-L-rhamnose. dTDP-L-rhamnose + NADP+ <=> dTDP-4-dehydro-beta-L-rhamnose + NADPH + H+ (R02777, EC 1.1.1.133). Catalysed by dTDP-4-dehydrorhamnose reductase: N134_07540.

Compounds on the reference map, across all species:
D-Glucose 1-phosphate; dTDP-4-dehydro-beta-L-rhamnose; dTDP-glucose; dTDP-6-deoxy-beta-L-talose; dTDP-L-rhamnose; dTDP-4-amino-4,6-dideoxy-D-glucose; dTDP-D-glucuronate; dTDP-3,4-dioxo-2,6-dideoxy-D-glucose; dTDP-D-fucose; dTDP-4-dimethylamino-4,6-dideoxy-5-C-methyl-D-allose; dTDP-4-oxo-5-C-methyl-L-rhamnose; dTDP-4-amino-4,6-dideoxy-5-C-methyl-D-allose; dTDP-4-oxo-6-deoxy-D-glucose; dTDP-3-oxo-6-deoxy-D-glucose; dTDP-3-oxo-4,6-dideoxy-D-glucose; dTDP-3-amino-3,4,6-trideoxy-D-glucose; dTDP-D-desosamine; dTDP-6-deoxy-D-allose; dTDP-3-methyl-4-oxo-2,6-dideoxy-L-allose; dTDP-L-mycarose; Maltol; dTDP-L-megosamine; dTDP-L-olivose; dTDP-L-oleandrose; dTDP-4-oxo-2,6-dideoxy-D-glucose; dTDP-3-amino-3,6-dideoxy-D-glucose; dTDP-4-oxo-6-deoxy-D-allose; dTDP-4-oxo-2,6-dideoxy-L-mannose; dTDP-4-oxo-2,6-dideoxy-D-allose; dTDP-D-mycaminose; dTDP-3-amino-2,3,6-trideoxy-4-keto-D-glucose; dTDP-5-dimethyl-L-lyxose; dTDP-3-oxo-2,6-dideoxy-D-glucose; dTDP-2,6-dideoxy-D-kanosamine; dTDP-D-angolosamine; dTDP-4-oxo-2,3,6-trideoxy-D-glucose; dTDP-4-amino-2,3,4,6-tetradeoxy-D-glucose; dTDP-D-forosamine; dTDP-3-methyl-4-oxo-2,6-dideoxy-D-glucose; dTDP-3-amino-3,6-dideoxy-alpha-D-galactopyranose; dTDP-3-dimethylamino-3,6-dideoxy-alpha-D-galactopyranose; dTDP-3-dehydro-6-deoxy-alpha-D-galactopyranose; dTDP-3-acetamido-3,6-dideoxy-alpha-D-galactopyranose; dTDP-alpha-D-fucofuranose; dTDP-3-O-methyl-4-oxo-2,6-dideoxy-L-mannose; dTDP-3-N,N-dimethylamino-2,3,6-trideoxy-4-keto-D-glucose; dTDP-3-N,N-dimethylamino-4-oxo-2,3,6-trideoxy-L-allose; dTDP-4-hydroxyamino-4,6-dideoxy-alpha-D-glucose; dTDP-4-deoxy-4-thio-alpha-D-digitoxose; dTDP-3-O-methyl-beta-L-rhamnose; dTDP-4-oxo-alpha-D-xylose; dTDP-4-oxo-2-deoxy-alpha-D-pentos-2-ene; dTDP-4-oxo-2-deoxy-beta-L-xylose; dTDP-4-amino-2,4-dideoxy-beta-L-xylose; dTDP-4-methylamino-2,4-dideoxy-beta-L-xylose; dTDP-4-ethylamino-3-O-methyl-2,4-dideoxy-L-threo-pentopyranose; dTDP-3-methyl-4-oxo-alpha-D-ribopyranose; dTDP-madurosamine

Modules complete in this genome:
- dTDP-L-Rha biosynthesis, Glc-1P => dTDP-L-Rha (M00793)

Related pathways:
- Amino sugar and nucleotide sugar metabolism; Streptomycin biosynthesis
